Linoleic acid metabolism in Felis catus
Subsystem of Path2Models BMID000000142153, a genome-scale metabolic model of Felis catus. It holds 3 reactions and 25 genes.
The model assigns no subsystems; reactions are grouped by the KEGG pathway of their KEGG reaction, so a group may be only a fragment of its pathway. Arrows are two-way because the pipeline did not curate directions.

- H2O + NADP(+) + 9,10-epoxy-12-cis-octadecenoate ⇌ H(+) + linoleate + dioxygen + NADPH in the intracellular. R07055 (EC 1.14.14.1), encoded by CYP3A132 or CYP3A131 or CYP2C41 or LOC101089804 or CYP2J2 or CYP2E1 or CYP1A2.
- H2O + NADP(+) + (+)-vernolate ⇌ H(+) + linoleate + dioxygen + NADPH in the intracellular. R07056 (EC 1.14.13.-, 1.14.14.1), encoded by CYP3A132 or CYP3A131 or CYP2C41 or LOC101089804 or CYP2J2 or CYP2E1 or CYP1A2.
- linoleate + 1-acylglycerophosphocholine ⇌ a 1,2-diacyl-sn-glycero-3-phosphocholine + H2O in the intracellular. Phosphatidylcholine 2-acylhydrolase (EC 3.1.1.4), encoded by PLA2G10 or PLA2G4A or PLA2G4F or PLA2G4E or PLA2G4D or LOC101083342 or PLA2G12A or PLA2G12B or PLB1 or PLAAT3 or LOC101091384 or PLA2G2D or PLA2G5 or PLA2G2F or PLA2G2C or PLA2G6 or PLA2G1B or PLA2G3.